One subsystem of Path2Models BMID000000140273, a genome-scale metabolic model of Bacillus amyloliquefaciens TA208: 8 reactions and 9 genes.
The model assigns no subsystems; reactions are grouped by the KEGG pathway of their KEGG reaction, so a group may be only a fragment of its pathway. Arrows are two-way because the pipeline did not curate directions.

reaction | equation | compartment | EC | gene rule | PMID
ATP:D-glucose 6-phosphotransferase | H(+) + beta-D-glucose 6-phosphate(2-) + ADP <-> ATP + D-glucopyranose | intracellular | 2.7.1.1, 2.7.1.2 | BAMTA208_12770 | -
1D-myo-Inositol 3-phosphate phosphohydrolase | H2O + 1D-myo-inositol 3-phosphate(2-) <-> myo-inositol + phosphate | intracellular | 3.1.3.25 | BAMTA208_00805 or BAMTA208_09805 | -
myo-Inositol:NAD+ 2-oxidoreductase | H(+) + NADH(2-) + 2,4,6/3,5-pentahydroxycyclohexanone <-> myo-inositol + NAD(+) | intracellular | 1.1.1.18 | BAMTA208_20000 | -
dTDP-6-deoxy-L-talose:NADP+ 4-oxidoreductase | H(+) + dTDP-4-dehydro-6-deoxy-L-mannose(2-) + NADPH <-> NADP(+) + dTDP-6-deoxy-beta-L-mannose | intracellular | 1.1.1.133, 1.1.1.134 | BAMTA208_19150 | -
dTDP-4-dehydro-6-deoxy-D-glucose 3,5-epimerase | dTDP-4-dehydro-6-deoxy-L-mannose(2-) <-> dTDP-4-dehydro-6-deoxy-alpha-D-glucose | intracellular | 5.1.3.13 | BAMTA208_19145 | -
dTDPglucose 4,6-hydro-lyase | H2O + dTDP-4-dehydro-6-deoxy-alpha-D-glucose <-> dTDP-alpha-D-glucose | intracellular | 4.2.1.46 | BAMTA208_19155 | -
dTTP:alpha-D-glucose-1-phosphate thymidylyltransferase | H(+) + diphosphate(3-) + dTDP-alpha-D-glucose <-> H(+) + dTTP(3-) + alpha-D-glucose 1-phosphate(2-) | intracellular | 2.7.7.24, 2.7.7.33 | BAMTA208_19160 | -
alpha-D-Glucose 1-phosphate 1,6-phosphomutase | beta-D-glucose 6-phosphate(2-) <-> alpha-D-glucose 1-phosphate(2-) | intracellular | 5.4.2.2, 5.4.2.5 | BAMTA208_04345 | -

Genes: BAMTA208_12770, BAMTA208_00805, BAMTA208_09805, BAMTA208_19150, BAMTA208_19145, BAMTA208_19155, BAMTA208_19160, BAMTA208_04345, BAMTA208_20000

Subsystem: Streptomycin biosynthesis